Amino Acid Metabolism in an organism or community that the file does not name
Subsystem of 4E07 (sirno/niche_expansion_data), a genome-scale metabolic model of an organism or community that the file does not name. It holds 4 reactions and 6 genes.
The model file names no subsystems; reactions are grouped by the subsystem or pathway that their identifiers have in BiGG, VMH, KEGG or MetaCyc, so a group may be only a fragment of its pathway.

reaction | equation | compartment | EC | gene rule | PMID
ALAD_L: L-alanine dehydrogenase | L-Alanine + H2O + Nicotinamide adenine dinucleotide -> H+ + Nicotinamide adenine dinucleotide - reduced + Ammonium + Pyruvate | cytosol | 1.4.1.1 | SEED_fig_1060_8_peg_3061 or SEED_fig_1060_8_peg_889 | -
CSPMDDH: Carboxyspermidine dehydrogenase | L-Aspartate 4-semialdehyde + H+ + Nicotinamide adenine dinucleotide phosphate - reduced + Putrescine -> H2O + Nicotinamide adenine dinucleotide phosphate + Carboxyspermidine | cytosol | 1.5.1.43 | SEED_fig_1060_8_peg_831 | -
CSPMDDC: Carboxynorspermidine decarboxylase | H+ + Carboxyspermidine -> CO2 + Spermidine | cytosol | 4.1.1.96 | SEED_fig_1060_8_peg_830 | -
ORNTAC: Ornithine transacetylase | N2-Acetyl-L-ornithine + L-Glutamate <-> N-Acetyl-L-glutamate + Ornithine | cytosol | 2.3.1.35 | SEED_fig_1060_8_peg_4046 or SEED_fig_1060_8_peg_4612 | -

Genes: SEED_fig_1060_8_peg_3061, SEED_fig_1060_8_peg_889, SEED_fig_1060_8_peg_830, SEED_fig_1060_8_peg_831, SEED_fig_1060_8_peg_4046, SEED_fig_1060_8_peg_4612